# Peptidoglycan biosynthesis - Acinetobacter sp. ESL0695
KEGG pathway aces00550
Organism: Acinetobacter sp. ESL0695
Derived from the reference map by orthology, which does not show that the pathway is active here.
Only part of this genome's gene assignments is listed here.
Class: Metabolism > Glycan biosynthesis and metabolism

[Genes]
- rodA (OZX61_04330): peptidoglycan glycosyltransferase [K05837; EC 2.4.99.28]
